De Novo Triacylglycerol Biosynthesis TG(14:1(9Z)/18:3(9Z,12Z,15Z)/18:1(11Z)) (SMP0021062, PW021937)

Organism: Homo sapiens
Category: Metabolite Pathway / Metabolic

Reactions
1. NADH + Dihydroxyacetone phosphate + Hydrogen Ion => NAD + Glycerol 3-phosphate; enzyme: Glycerol-3-phosphate dehydrogenase [NAD(+)], cytoplasmic (GPD1)
2. Myristoleoyl-CoA + Glycerol 3-phosphate => Coenzyme A + LPA(14:1(9Z)/0:0); enzyme: Glycerol-3-phosphate acyltransferase 1, mitochondrial (GPAM)
3. alpha-Linolenoyl-CoA + LPA(14:1(9Z)/0:0) => Coenzyme A + PA(14:1(9Z)/18:3(9Z,12Z,15Z)); enzyme: 1-acyl-sn-glycerol-3-phosphate acyltransferase alpha (AGPAT1)
4. Water + PA(14:1(9Z)/18:3(9Z,12Z,15Z)) => DG(14:1(9Z)/18:3(9Z,12Z,15Z)/0:0) + Phosphate; enzyme: Phosphatidate phosphatase LPIN1 (LPIN1)
5. DG(14:1(9Z)/18:3(9Z,12Z,15Z)/0:0) + cis-Vaccenoyl-CoA => Coenzyme A + TG(14:1(9Z)/18:3(9Z,12Z,15Z)/18:1(11Z)); enzyme: Diacylglycerol O-acyltransferase 1 (DGAT1)

Linked pathways
Glycolysis via Dihydroxyacetone phosphate

Proteins
Glycerol-3-phosphate acyltransferase 1, mitochondrial (GPAM, Q9HCL2); Glycerol-3-phosphate dehydrogenase [NAD(+)], cytoplasmic (GPD1, P21695); 1-acyl-sn-glycerol-3-phosphate acyltransferase alpha (AGPAT1, Q99943); Diacylglycerol O-acyltransferase 1 (DGAT1, O75907); Phosphatidate phosphatase LPIN1 (LPIN1, Q14693)

Metabolites
Coenzyme A; DG(14:1(9Z)/18:3(9Z,12Z,15Z)/0:0); Dihydroxyacetone phosphate; Glycerol 3-phosphate; Hydrogen Ion; LPA(14:1(9Z)/0:0); Myristoleoyl-CoA; NAD; NADH; PA(14:1(9Z)/18:3(9Z,12Z,15Z)); Phosphate; TG(14:1(9Z)/18:3(9Z,12Z,15Z)/18:1(11Z)); Water; alpha-Linolenoyl-CoA; cis-Vaccenoyl-CoA

Summary
A triglyceride (TG, triacylglycerol, TAG, or triacylglyceride) is an ester derived from glycerol and three fatty acids. Triglycerides are the main constituents of body fat in humans and other animals, as well as vegetable fat. They are also present in the blood to enable the bidirectional transference of adipose fat and blood glucose from the liver, and are a major component of human skin oils. (Wikipedia) De novo biosynthesis of triglycerides is also known as the phosphatidic acid pathway, and it is mainly associated with the liver and adipose tissue. All membrane-localized enzymes are coloured dark green in the image. First, dihydroxyacetone phosphate (or glycerone phosphate) from glycolysis is used by the cytosolic enzyme glycerol-3-phosphate dehydrogenase [NAD(+)] to synthesize sn-glycerol 3-phosphate. Second, the mitochondrial outer membrane enzyme glycerol-3-phosphate acyltransferase esterifies an acyl-group to the sn-1 position of sn-glycerol 3-phosphate to form 1-acyl-sn-glycerol 3-phosphate (lysophosphatidic acid or LPA). The next three steps are localized to the endoplasmic reticulum membrane. The enzyme 1-acyl-sn-glycerol-3-phosphate acyltransferase converts LPA into phosphatidic acid (1,2-diacyl-sn-glycerol 3-phosphate) by esterifying an acyl-group to the sn-2 position of the glycerol backbone. Next, magnesium-dependent phosphatidate phosphatase catalyzes the conversion of phosphatidic acid into diacylglycerol. Last, the enzyme diacylglycerol O-acyltransferase synthesizes triacylglycerol from diacylglycerol and a fatty acyl-CoA.

References
PMID 18238778, PMID 21873652, PMID 16214399, PMID 8944226, PMID 24549054, PMID 7772607, PMID 14702039, PMID 17974005